Cardiolipin Biosynthesis CL(i-12:0/i-24:0/i-12:0/i-24:0) (SMP0054739, PW055647)

Organism: Homo sapiens
Category: Disease

Description
Cardiolipin (CL) is an important component of the inner mitochondrial membrane where it constitutes about 20% of the total lipid composition. It is essential for the optimal function of numerous enzymes that are involved in mitochondrial energy metabolism. (Wikipedia) Cardiolipin biosynthesis occurs mainly in the mitochondria, but there also exists an alternative synthesis route for CDP-diacylglycerol that takes place in the endoplasmic reticulum. This second route may supplement this pathway. All membrane-localized enzymes are coloured dark green in the image. First, dihydroxyacetone phosphate (or glycerone phosphate) from glycolysis is used by the cytosolic enzyme glycerol-3-phosphate dehydrogenase [NAD(+)] to synthesize sn-glycerol 3-phosphate. Second, the mitochondrial outer membrane enzyme glycerol-3-phosphate acyltransferase esterifies an acyl-group to the sn-1 position of sn-glycerol 3-phosphate to form 1-acyl-sn-glycerol 3-phosphate (lysophosphatidic acid or LPA). Third, the enzyme 1-acyl-sn-glycerol-3-phosphate acyltransferase converts LPA into phosphatidic acid (PA or 1,2-diacyl-sn-glycerol 3-phosphate) by esterifying an acyl-group to the sn-2 position of the glycerol backbone. PA is then transferred to the inner mitochondrial membrane to continue cardiolipin synthesis. Fourth, magnesium-dependent phosphatidate cytidylyltransferase catalyzes the conversion of PA into CDP-diacylglycerol. Fifth, CDP-diacylglycerol--glycerol-3-phosphate 3-phosphatidyltransferase synthesizes phosphatidylglycerophosphate (PGP). Sixth, phosphatidylglycerophosphatase and protein-tyrosine phosphatase dephosphorylates PGP to form phosphatidylglycerol (PG). Last, cardiolipin synthase catalyzes the synthesis of cardiolipin by transferring a phosphatidyl group from a second CDP-diacylglycerol to PG. It requires a divalent metal cation cofactor. Newly synthesized cardiolipins undergo remodeling, a process carried out by the enzyme tafazzin. A mutated tafazzin gene disrupts this post-synthetic remodeling and causes Barth syndrome (BTHS), an X-linked human disease (PMID: 16973164). BTHS patients seem to lack acyl specificity and consequently, many potential cardiolipin species can exist (PMID: 16226238).

Proteins
Phosphatidate cytidylyltransferase 2 (CDS2, O95674); Cardiolipin synthase (CRLS1, Q9UJA2); CDP-diacylglycerol--glycerol-3-phosphate 3-phosphatidyltransferase, mitochondrial (PGS1, Q32NB8); Glycerol-3-phosphate acyltransferase 1, mitochondrial (GPAM, Q9HCL2); Glycerol-3-phosphate dehydrogenase [NAD(+)], cytoplasmic (GPD1, P21695); Phosphatidylglycerophosphatase and protein-tyrosine phosphatase 1 (PTPMT1, Q8WUK0); 1-acyl-sn-glycerol-3-phosphate acyltransferase epsilon (AGPAT5, Q9NUQ2)

Metabolites
CDP-DG(i-12:0/i-24:0); CL(i-12:0/i-24:0/i-12:0/i-24:0); Coenzyme A; Cytidine monophosphate; Cytidine triphosphate; Dihydroxyacetone phosphate; Glycerol 3-phosphate; Hydrogen Ion; Isododecanoyl-CoA; Isotetracosanoyl-CoA; LPA(i-12:0/0:0); NAD; NADH; PA(i-12:0/i-24:0); PG(i-12:0/i-24:0); PGP(i-12:0/i-24:0); Phosphate; Pyrophosphate; Water

Reactions
1. NADH + Dihydroxyacetone phosphate + Hydrogen Ion => NAD + Glycerol 3-phosphate; enzyme: Glycerol-3-phosphate dehydrogenase [NAD(+)], cytoplasmic (GPD1)
2. Isododecanoyl-CoA + Glycerol 3-phosphate => Coenzyme A + LPA(i-12:0/0:0); enzyme: Glycerol-3-phosphate acyltransferase 1, mitochondrial (GPAM)
3. LPA(i-12:0/0:0) + Isotetracosanoyl-CoA => Coenzyme A + PA(i-12:0/i-24:0); enzyme: 1-acyl-sn-glycerol-3-phosphate acyltransferase epsilon (AGPAT5)
4. PA(i-12:0/i-24:0) + Cytidine triphosphate => CDP-DG(i-12:0/i-24:0) + Pyrophosphate; enzyme: Phosphatidate cytidylyltransferase 2 (CDS2); EC 2.7.7.41
5. CDP-DG(i-12:0/i-24:0) + Glycerol 3-phosphate => Cytidine monophosphate + PGP(i-12:0/i-24:0); enzyme: CDP-diacylglycerol--glycerol-3-phosphate 3-phosphatidyltransferase, mitochondrial (PGS1); EC 2.7.8.5
6. Water + PGP(i-12:0/i-24:0) => PG(i-12:0/i-24:0) + Phosphate; enzyme: Phosphatidylglycerophosphatase and protein-tyrosine phosphatase 1 (PTPMT1)
7. PG(i-12:0/i-24:0) + CDP-DG(i-12:0/i-24:0) => Cytidine monophosphate + CL(i-12:0/i-24:0/i-12:0/i-24:0); enzyme: Cardiolipin synthase (CRLS1)

Linked pathways
Glycolysis via Dihydroxyacetone phosphate

References
PMID 16678169, PMID 21173190, PMID 22409430, PMID 18238778, PMID 16460752, PMID 24549054, PMID 7772607, PMID 14702039, PMID 17974005